Transport, intercellular in an organism or community that the file does not name
Subsystem of Results_SteadyCom_auxotrophy (Riemer1818/cattlelyst_models_2021), a genome-scale metabolic model of an organism or community that the file does not name. It holds 132 reactions.
The model file names no subsystems; reactions are grouped by the subsystem or pathway that their identifiers have in BiGG, VMH, KEGG or MetaCyc, so a group may be only a fragment of its pathway.

1. MIEX_acolipa[u]tr
   4-Amino-4-deoxy-L-arabinose modified core oligosaccharide lipid A [extracellular space] → 4-Amino-4-deoxy-L-arabinose modified core oligosaccharide lipid A [compartment u]

2. MIEX_ade[u]tr
   adenine [extracellular space] → adenine [compartment u]

3. MIEX_aso3[u]tr
   Arsenite [extracellular space] → Arsenite [compartment u]

4. MIEX_asp__L[u]tr
   L-aspartate(1-) [extracellular space] → L-aspartate(1-) [compartment u]

5. MIEX_ca2[u]tr
   Ca(2+) [extracellular space] ⇌ Ca(2+) [compartment u]

6. PIEX_ca2[u]tr
   Ca2 plus [extracellular space] ⇌ Ca(2+) [compartment u]

7. MIEX_cd2[u]tr
   Cadmium [extracellular space] ⇌ Cadmium [compartment u]

8. PIEX_cd2[u]tr
   Cd2 plus [extracellular space] ⇌ Cadmium [compartment u]

9. MIEX_ch4[u]tr
   methane [compartment u] → methane [extracellular space]

10. MIEX_cl[u]tr
   Cl(-) [extracellular space] ⇌ Cl(-) [compartment u]

11. PIEX_cl[u]tr
   Cl [extracellular space] ⇌ Cl(-) [compartment u]

12. MIEX_co2[u]tr
   CO(2) [extracellular space] ⇌ CO(2) [compartment u]

13. MIEX_co[u]tr
   carbon monoxide(1+) [extracellular space] ⇌ carbon monoxide(1+) [compartment u]

14. PIEX_co[u]tr
   CO [extracellular space] ⇌ carbon monoxide(1+) [compartment u]

15. MIEX_cobalt2[u]tr
   Co(2+) [extracellular space] ⇌ Co(2+) [compartment u]

16. PIEX_cobalt2[u]tr
   Co2 plus [extracellular space] ⇌ Co(2+) [compartment u]

17. MIEX_colipa[u]tr
   colipa_e [extracellular space] → colipa_e [compartment u]

18. MIEX_cu2[u]tr
   Cu2+ [extracellular space] ⇌ Cu2+ [compartment u]

19. PIEX_cu2[u]tr
   Cu2 plus [extracellular space] ⇌ Cu2+ [compartment u]

20. MIEX_eca4colipa[u]tr
   (enterobacterial common antigen)x4 core oligosaccharide lipid A [extracellular space] → (enterobacterial common antigen)x4 core oligosaccharide lipid A [compartment u]

21. MIEX_enlipa[u]tr
   Phosphoethanolamine KDO(2)-lipid (A) [extracellular space] → Phosphoethanolamine KDO(2)-lipid (A) [compartment u]

22. MIEX_fald[u]tr
   formaldehyde [extracellular space] → formaldehyde [compartment u]

23. PIEX_fald[u]tr
   Formaldehyde [extracellular space] ⇌ formaldehyde [compartment u]

24. MIEX_fe2[u]tr
   fe2_p [extracellular space] ⇌ fe2_p [compartment u]

25. MIEX_fol[u]tr
   folate [extracellular space] → folate [compartment u]

26. MIEX_fum[u]tr
   fumarate(2-) [extracellular space] → fumarate(2-) [compartment u]

27. PIEX_fum[u]tr
   Fumarate [extracellular space] ⇌ fumarate(2-) [compartment u]

28. MIEX_glyc[u]tr
   Glycerol [extracellular space] → Glycerol [compartment u]

29. PIEX_glyc[u]tr
   Glycerol [extracellular space] ⇌ Glycerol [compartment u]

30. MIEX_gua[u]tr
   guanine [extracellular space] → guanine [compartment u]

31. MIEX_h2o[u]tr
   H2O [extracellular space] ⇌ H2O [compartment u]

32. MIEX_h[u]tr
   H(+) [extracellular space] ⇌ H(+) [compartment u]

33. MIEX_ham[u]tr
   hydroxylamine [extracellular space] → hydroxylamine [compartment u]

34. MIEX_k[u]tr
   K(+) [extracellular space] ⇌ K(+) [compartment u]

35. PIEX_k[u]tr
   K plus [extracellular space] ⇌ K(+) [compartment u]

36. MIEX_lipa_cold[u]tr
   Cold adapted KDO(2)-lipid (A) [extracellular space] → Cold adapted KDO(2)-lipid (A) [compartment u]

37. MIEX_mal__L[u]tr
   (S)-malate [extracellular space] → (S)-malate [compartment u]

38. MIEX_meoh[u]tr
   methanol [extracellular space] → methanol [compartment u]

39. PIEX_meoh[u]tr
   CH4O_e [extracellular space] ⇌ methanol [compartment u]

40. MIEX_mg2[u]tr
   Mg(2+) [extracellular space] ⇌ Mg(2+) [compartment u]

41. PIEX_mg2[u]tr
   Mg [extracellular space] ⇌ Mg(2+) [compartment u]

42. MIEX_mn2[u]tr
   Manganese(2+) [extracellular space] ⇌ Manganese(2+) [compartment u]

43. PIEX_mn2[u]tr
   Mn2 plus [extracellular space] ⇌ Manganese(2+) [compartment u]

44. MIEX_n2o[u]tr
   dinitrogen oxide [extracellular space] → dinitrogen oxide [compartment u]

45. MIEX_na1[u]tr
   Na(+) [extracellular space] ⇌ Na(+) [compartment u]

46. PIEX_na1[u]tr
   Na plus [extracellular space] ⇌ Na(+) [compartment u]

47. MIEX_nh4[u]tr
   Ammonium [extracellular space] ⇌ Ammonium [compartment u]

48. MIEX_ni2[u]tr
   Nickel [extracellular space] ⇌ Nickel [compartment u]

49. MIEX_no2[u]tr
   nitrite [extracellular space] → nitrite [compartment u]

50. PIEX_no2[u]tr
   NO2_e [extracellular space] ⇌ nitrite [compartment u]

51. MIEX_no3[u]tr
   no3_e [extracellular space] → no3_e [compartment u]

52. PIEX_no3[u]tr
   NO3_e [extracellular space] ⇌ no3_e [compartment u]

53. MIEX_no[u]tr
   nitric oxide [extracellular space] → nitric oxide [compartment u]

54. MIEX_o16a4colipa[u]tr
   (O16 antigen)x4 core oligosaccharide lipid A [extracellular space] → (O16 antigen)x4 core oligosaccharide lipid A [compartment u]

55. MIEX_o2[u]tr
   dioxygen [extracellular space] ⇌ dioxygen [compartment u]

56. PIEX_o2[u]tr
   O2 [extracellular space] ⇌ dioxygen [compartment u]

57. MIEX_orot[u]tr
   orotate [extracellular space] → orotate [compartment u]

58. MIEX_pheme[u]tr
   heme b [extracellular space] → heme b [compartment u]

59. MIEX_pi[u]tr
   phosphate [extracellular space] ⇌ phosphate [compartment u]

60. MIEX_ptrc[u]tr
   putrescine [extracellular space] → putrescine [compartment u]

61. PIEX_ptrc[u]tr
   Putrescine [extracellular space] ⇌ putrescine [compartment u]

62. MIEX_pyr[u]tr
   pyruvate [extracellular space] → pyruvate [compartment u]

63. MIEX_ser__L[u]tr
   L-serine [extracellular space] → L-serine [compartment u]

64. MIEX_so4[u]tr
   sulfate [extracellular space] ⇌ sulfate [compartment u]

65. PIEX_so4[u]tr
   Sulfate [extracellular space] ⇌ sulfate [compartment u]

66. MIEX_spmd[u]tr
   spermidine(3+) [extracellular space] → spermidine(3+) [compartment u]

67. PIEX_spmd[u]tr
   Spermidine [extracellular space] ⇌ spermidine(3+) [compartment u]

68. MIEX_succ[u]tr
   succinate(2-) [extracellular space] → succinate(2-) [compartment u]

69. PIEX_succ[u]tr
   Succinate [extracellular space] ⇌ succinate(2-) [compartment u]

70. MIEX_thr__L[u]tr
   L-threonine zwitterion [extracellular space] → L-threonine zwitterion [compartment u]

71. MIEX_tsul[u]tr
   trioxidosulfanidosulfate(1-) [extracellular space] → trioxidosulfanidosulfate(1-) [compartment u]

72. PIEX_tsul[u]tr
   H2S2O3 [extracellular space] ⇌ trioxidosulfanidosulfate(1-) [compartment u]

73. MIEX_urea[u]tr
   urea_c [extracellular space] → urea_c [compartment u]

74. PIEX_urea[u]tr
   Urea [extracellular space] ⇌ urea_c [compartment u]

75. MIEX_xan[u]tr
   9H-xanthine [extracellular space] → 9H-xanthine [compartment u]

76. PIEX_xan[u]tr
   XAN [extracellular space] ⇌ 9H-xanthine [compartment u]

77. MIEX_zn2[u]tr
   Zinc [extracellular space] ⇌ Zinc [compartment u]

78. PIEX_zn2[u]tr
   Zn2 plus [extracellular space] ⇌ Zinc [compartment u]

79. PIEX_h[u]tr
   H plus [extracellular space] ⇌ H(+) [compartment u]

80. PIEX_cpd11576[u]tr
   L methionine R oxide [extracellular space] ⇌ L-methionine R-oxide [compartment u]

81. PIEX_cpd04097[u]tr
   Pb [extracellular space] ⇌ Pb [compartment u]

82. PIEX_cpd00012[u]tr
   PPi [extracellular space] ⇌ PPi [compartment u]

83. PIEX_cpd01030[u]tr
   Salicin [extracellular space] ⇌ Salicin [compartment u]

84. PIEX_cpd00276[u]tr
   GLUM [extracellular space] ⇌ GLUM [compartment u]

85. PIEX_cpd00082[u]tr
   D Fructose [extracellular space] ⇌ D-Fructose [compartment u]

86. PIEX_cpd00080[u]tr
   Glycerol 3 phosphate [extracellular space] ⇌ Glycerol-3-phosphate [compartment u]

87. PIEX_h2o[u]tr
   H2O [extracellular space] ⇌ H2O [compartment u]

88. PIEX_cpd00314[u]tr
   D Mannitol [extracellular space] ⇌ D-Mannitol [compartment u]

89. PIEX_nh4[u]tr
   NH3 [extracellular space] ⇌ Ammonium [compartment u]

90. PIEX_cpd00179[u]tr
   Maltose [extracellular space] ⇌ Maltose [compartment u]

91. PIEX_cpd00060[u]tr
   L Methionine [extracellular space] ⇌ L-Methionine [compartment u]

92. PIEX_cpd10516[u]tr
   fe3 [extracellular space] ⇌ fe3 [compartment u]

93. PIEX_cpd00119[u]tr
   L Histidine [extracellular space] ⇌ L-Histidine [compartment u]

94. PIEX_cpd00076[u]tr
   Sucrose [extracellular space] ⇌ Sucrose [compartment u]

95. PIEX_cpd01171[u]tr
   Dulcose [extracellular space] ⇌ Dulcose [compartment u]

96. PIEX_cpd00644[u]tr
   PAN [extracellular space] ⇌ PAN [compartment u]

97. PIEX_cpd03724[u]tr
   Ferrichrome [extracellular space] ⇌ Ferrichrome [compartment u]

98. PIEX_cpd00637[u]tr
   D Methionine [extracellular space] ⇌ D-Methionine [compartment u]

99. PIEX_cpd00122[u]tr
   N Acetyl D glucosamine [extracellular space] ⇌ N-Acetyl-D-glucosamine [compartment u]

100. PIEX_cpd00035[u]tr
   L Alanine [extracellular space] ⇌ L-Alanine [compartment u]

101. PIEX_cpd03696[u]tr
   Ursin [extracellular space] ⇌ Ursin [compartment u]

102. PIEX_cpd01092[u]tr
   Allantoin [extracellular space] ⇌ Allantoin [compartment u]

103. PIEX_cpd01262[u]tr
   Amylotriose [extracellular space] ⇌ Amylotriose [compartment u]

104. PIEX_cpd00137[u]tr
   Citrate [extracellular space] ⇌ Citrate [compartment u]

105. PIEX_cpd00588[u]tr
   Sorbitol [extracellular space] ⇌ Sorbitol [compartment u]

106. PIEX_cpd00117[u]tr
   D Alanine [extracellular space] ⇌ D-Alanine [compartment u]

107. PIEX_cpd00307[u]tr
   Cytosine [extracellular space] ⇌ Cytosine [compartment u]

108. PIEX_cpd00138[u]tr
   D Mannose [extracellular space] ⇌ D-Mannose [compartment u]

109. PIEX_cpd00305[u]tr
   Thiamin [extracellular space] ⇌ Thiamin [compartment u]

110. PIEX_cpd00159[u]tr
   L Lactate [extracellular space] ⇌ L-Lactate [compartment u]

111. PIEX_pi[u]tr
   Phosphate [extracellular space] ⇌ phosphate [compartment u]

112. PIEX_cpd01914[u]tr
   L Methionine S oxide [extracellular space] ⇌ L-Methionine S-oxide [compartment u]

113. PIEX_cpd00531[u]tr
   Hg2 plus [extracellular space] ⇌ Hg2+ [compartment u]

114. PIEX_cpd00027[u]tr
   D Glucose [extracellular space] ⇌ D-Glucose [compartment u]

115. PIEX_cpd03725[u]tr
   FeIIIdicitrate [extracellular space] ⇌ Fe(III)dicitrate [compartment u]

116. PIEX_cpd00794[u]tr
   TRHL [extracellular space] ⇌ TRHL [compartment u]

117. PIEX_cpd00226[u]tr
   HYXN [extracellular space] ⇌ HYXN [compartment u]

118. PIEX_cpd01329[u]tr
   Maltohexaose [extracellular space] ⇌ Maltohexaose [compartment u]

119. PIEX_cpd00104[u]tr
   BIOT [extracellular space] ⇌ BIOT [compartment u]

120. PIEX_cpd00098[u]tr
   Choline [extracellular space] ⇌ Choline [compartment u]

121. PIEX_cpd00092[u]tr
   Uracil [extracellular space] ⇌ Uracil [compartment u]

122. PIEX_cpd00053[u]tr
   L Glutamine [extracellular space] ⇌ L-Glutamine [compartment u]

123. PIEX_cpd00039[u]tr
   L Lysine [extracellular space] ⇌ L-Lysine [compartment u]

124. PIEX_co2[u]tr
   CO2 [extracellular space] → CO(2) [compartment u]

125. PIEX_cpd00066[u]tr
   L Phenylalanine [extracellular space] ⇌ L-Phenylalanine [compartment u]

126. PIEX_cpd11606[u]tr
   Menaquinone 7 [extracellular space] ⇌ Menaquinone 7 [compartment u]

127. PIEX_cpd00069[u]tr
   L Tyrosine [extracellular space] ⇌ L-Tyrosine [compartment u]

128. PIEX_cpd00136[u]tr
   4 Hydroxybenzoate [extracellular space] ⇌ 4-Hydroxybenzoate [compartment u]

129. PIEX_cpd01080[u]tr
   ocdca [extracellular space] ⇌ ocdca [compartment u]

130. PIEX_n2[u]tr
   N2_e [extracellular space] ⇌ dinitrogen [compartment u]

131. MIEX_n2[u]tr
   dinitrogen [compartment u] → dinitrogen [extracellular space]

132. PIEX_ham[u]tr
   H3NO [extracellular space] → hydroxylamine [compartment u]